One subsystem of 1787.14 (emmamglass/ProbioticsAndWomensHealth), a genome-scale metabolic model of Mycobacterium szulgai: 4 reactions and 2 genes.
The model file names no subsystems; reactions are grouped by the subsystem or pathway that their identifiers have in BiGG, VMH, KEGG or MetaCyc, so a group may be only a fragment of its pathway.
The model names genes by KEGG entries, such as sclf:BB341_07840. These are probably homologs, not this organism's own genes.

1. clavulanate:NADP+ oxidoreductase
   Clavulanate-9-aldehyde + NADPH + H+ ⇌ Clavulanate + NADP  (cytosol)
   Genes: sclf:BB341_07840

2. Deoxyamidinoproclavaminate,2-Oxoglutarate:Oxygen Oxidoreductase (3-Hydroxylating), EC 1.14.11.21
   Deoxyamidinoproclavaminate + O2 + 2-Oxoglutarate → Amidinoproclavaminate + CO2 + Succinate  (cytosol)
   Genes: svi:Svir_33410

3. Proclavaminate,2-Oxoglutarate:Oxygen Oxidoreductase (Cyclyzing), EC 1.14.11.21
   Proclavaminate + O2 + 2-Oxoglutarate → Dihydroclavaminate + H2O + CO2 + Succinate  (cytosol)
   Genes: svi:Svir_33410

4. Dihydroclavaminate,2-Oxoglutarate:Oxygen Oxidoreductase (Desaturating), EC 1.14.11.21
   Dihydroclavaminate + O2 + 2-Oxoglutarate → Clavaminate + H2O + CO2 + Succinate  (cytosol)
   Genes: svi:Svir_33410

Genes: sclf:BB341_07840, svi:Svir_33410

Subsystem: Clavulanic acid biosynthesis